Exchange/demand reaction in Staphylococcus aureus M1466
Subsystem of AGORA2 Staphylococcus aureus M1466, a genome-scale metabolic model of Staphylococcus aureus M1466, version 2.01. It holds 183 reactions and 114 genes.

1. Demand for ATP, Cytosolic
   ATP + Water → ADP + proton + hydrogenphosphate  (cytosol)

2. DNA replication
   → DNA replication  (cytosol)
   Genes: I896_RS16110 and I896_RS17100 and I896_RS10025 and I896_RS14610 and unknown gene and I896_RS10545 and I896_RS14195 and I896_RS14090 and I896_RS18360 and I896_RS17190 and I896_RS15130 and I896_RS16105 and I896_RS10050 and I896_RS10030 and I896_RS15695 and I896_RS10045 and I896_RS18355 and (I896_RS07005 or I896_RS12365 or I896_RS14280 or I896_RS05735 or I896_RS14285) and unknown gene and I896_RS06155 and I896_RS15135 and I896_RS16435 and I896_RS16555

3. Protein biosynthesis
   → Protein biosynthesis  (cytosol)
   Genes: I896_RS07740 and (I896_RS0103540 or I896_RS10710) and I896_RS07635 and I896_RS10880 and I896_RS10870 and I896_RS07680 and I896_RS18330 and I896_RS16500 and I896_RS10575 and I896_RS07630 and I896_RS16845 and unknown gene and I896_RS07620 and (I896_RS15045 or I896_RS07690) and I896_RS05740 and I896_RS07750 and I896_RS07725 and I896_RS17320 and I896_RS07730 and I896_RS11220 and I896_RS07745 and I896_RS14145 and I896_RS16770 and I896_RS10905 and I896_RS07665 and I896_RS07715 and I896_RS07685 and I896_RS07640 and I896_RS07590 and I896_RS10875 and I896_RS16550 and I896_RS07660 and I896_RS07675 and I896_RS07695 and I896_RS16715 and I896_RS07120 and I896_RS14105 and I896_RS07735 and I896_RS07705 and I896_RS10830 and I896_RS07760 and I896_RS10910 and I896_RS17075 and I896_RS17095 and I896_RS18335 and I896_RS10820 and I896_RS10095 and I896_RS16855 and I896_RS07710 and I896_RS15605 and I896_RS07700 and (I896_RS18855 or I896_RS15040 or I896_RS16380) and I896_RS14545 and I896_RS07670 and I896_RS14560 and I896_RS10065 and unknown gene and I896_RS13715 and I896_RS05730 and I896_RS17005 and I896_RS10670 and I896_RS13720 and I896_RS13995 and I896_RS14640 and I896_RS18340 and I896_RS07755 and I896_RS07720 and I896_RS13025 and I896_RS07595 and I896_RS13665 and I896_RS17080 and I896_RS17465 and I896_RS14725 and I896_RS10020 and unknown gene and I896_RS16775 and I896_RS17270

4. RNA transcription
   → RNA transcription  (cytosol)
   Genes: I896_RS14690 and I896_RS16430 and unknown gene and I896_RS14190 and I896_RS10890 and I896_RS10120 and I896_RS10895 and I896_RS10015 and I896_RS15620 and unknown gene and I896_RS14555 and I896_RS10125 and I896_RS07625

Boundary reactions, cytosol, leaves the system: 4-Hydroxy-benzyl alcohol; 5-deoxyribose; 5-Methylthio-D-ribose; S-Adenosyl-4-methylthio-2-oxobutanoate; Hydroquinone; Sodium; Biotin; 5-Deoxyadenosine; teichuronic acid (GlcA + GalNac, 45 repeating unit).

Boundary reactions, cytosol, both ways: 4,5-dihydroxy-2,3-pentanedione; Produced biomass; Peptidoglycan polymer (n-1 subunits); Sulfur.

Boundary reactions, extracellular space, both ways: 2-Oxobutanoate; 5-Aminosalicylic Acid (Mesalamine); 7-Aminoclonazepam; Acetate; N-Acetyl-5-Aminosalicylic Acid; Acetaldehyde; N-acetyl-D-glucosamine; N-Acetylisoniazid; N-acetylneuraminate; (R)-Acetoin; Adenine; Adenosine; Adenosylcobalamin; 2-Oxoglutarate; D-alanine; L-alanine; L-alanyl-L-aspartate; L-alanyl-L-glutamine; L-alanyl-L-glutamate; L-alanylglycine; L-alanyl-L-histidine; L-alanyl-L-leucine; L-alanyl-L-threonine; 7-Amino Nitrozepam; L-arabinose; Arbutin; L-arginine; Arsenobetaine; arsenite; arsenate; L-aspartate; Biotin; benzoate; Benzamide; calcium(2+); Cob(I)alamin; Cadmium; L-cysteinylglycine; Chloramphenicol; Choline; Choline sulfate; Citrate; Chloride; Carbon dioxide; Co2+; L-Carnitine; crotonobetaine; Cu2+; L-cysteine; Cytidine; Clonazepam; 2-deoxyadenosine; Deoxycytidine; Gemcitabine; 2,2-Difluorodeoxyuridine; Deoxyguanosine; Diacetyl; Deoxyinosine; 2-deoxy-D-ribose; Deoxyuridine; Ethanol; formaldehyde; Fe2+; Fe3+; Ferrichrome; Folate; Formate; D-Fructose; L-Fucose 1-phosphate; D-Glucose 6-phosphate; D-Galactose; galactitol; D-Glucosamine; gamma-butyrobetaine; D-glucose; D-gluconate; L-glutamine; L-glutamate; Glycine; Glycyl-L-asparagine; Glycyl-L-aspartate; glycine betaine; Glycerol; Glycerol 3-phosphate; Gly-Cys; Glycyl-L-glutamine; Glycyl-L-glutamate; Glycylleucine; Glycyl-L-methionine; Glycylphenylalanine; Glycylproline; Glycyl-L-tyrosine; proton; Water; Hydrogen sulfide; Hg2+; L-histidine; L-isoleucine; Inosine; Isoniazid; potassium; D-lactate; L-lactate; Lactose; L-leucine; L-lysine; L-malate; Maltose; Maltohexaose; maltotriose; D-Mannose; D-Mannose 6-phosphate; methanol; D-Methionine; L-methionine; L-methionyl-L-alanine; L-methionine-R-sulfoxide; L-Methionine Sulfoxide; magnesium; Mn2+; D-Mannitol; Menaquinone 7; Menaquinone 8; Sodium; Nicotinate; Nicotinamide; Nitrosochloramphenicol; Ammonium; nickel; Nitrite; Nitrate; Nitrazepam, Benzalin, Neozepam; O2; Ornithine; Lead; Protoheme; hydrogenphosphate; Pimelate; (R)-Pantothenate; Diphosphate; L-proline; Putrescine; R406; R788 (Fostamatinib); D-ribose; Riboflavin; Salicin; D-glucitol; D-serine; L-serine.

Boundary reactions, extracellular space, both ways: Siroheme; sulfate; Spermidine; Succinate; Sucrose; Thiamin; Thymidine; trimethylamine; Trimethylamine N-oxide; Trehalose; uracil; Urea; Uridine; L-valine; Xanthine; Zinc.